Path2Models BMID000000142786: Propanoate metabolism
Organism: Mycoplasma hyorhinis SK76
3 reactions and 4 genes.
The model assigns no subsystems; reactions are grouped by the KEGG pathway of their KEGG reaction, so a group may be only a fragment of its pathway. Arrows are two-way because the pipeline did not curate directions.

- ATP + propionate <-> propanoyl phosphate + ADP in the intracellular. ATP:propanoate phosphotransferase (EC 2.7.2.1, 2.7.2.15), encoded by MOS_338.
- CoA + propanoyl phosphate <-> propionyl-CoA(4-) + phosphate in the intracellular. propanoyl-CoA:phosphate propanoyltransferase (EC 2.3.1.8, 2.3.1.n10), encoded by MOS_337.
- H(+) + NADH(2-) + 2-oxobutanoate <-> 2-hydroxybutyrate + NAD(+) in the intracellular. 2-Hydroxybutyrate:NAD+ oxidoreductase (EC 1.1.1.27), encoded by MOS_028 or MOS_487.

Genes: MOS_337, MOS_338, MOS_028, MOS_487